One subsystem of L_lactis_310 (DriesClose/Validation-PaRMMoSaHN), a genome-scale metabolic model of an organism or community that the file does not name: 12 reactions and 4 genes.

1. ATP:D-fructose 6-phosphotransferase, EC 2.7.1.4
   ATP + D-Fructose => H+ + ADP + D-fructose-6-phosphate  (cytosol)
   Genes: MAHDIM_03950 or MAHDIM_08080

2. D-glucose-6-phosphate aldose-ketose-isomerase, EC 5.3.1.9
   D-glucose-6-phosphate <=> D-fructose-6-phosphate  (cytosol)
   Genes: MAHDIM_12300

3. beta-D-Glucose 6-phosphate ketol-isomerase, EC 5.3.1.9
   beta-D-Glucose 6-phosphate <=> D-fructose-6-phosphate  (cytosol)
   Genes: MAHDIM_12300

4. alpha-D-Glucose 1-phosphate 1,6-phosphomutase, EC 5.4.2.2, 2.7.5.1
   Glucose-1-phosphate <=> D-glucose-6-phosphate  (cytosol)

5. alpha-D-Glucose 6-phosphate ketol-isomerase, EC 5.3.1.9
   D-glucose-6-phosphate <=> beta-D-Glucose 6-phosphate  (cytosol)
   Genes: MAHDIM_12300

6. alpha-D-glucose 1,6-phosphomutase, EC 5.4.2.2, 2.7.5.1
   Glucose-1-phosphate <=> beta-D-Glucose 6-phosphate  (cytosol)

7. D-Ribose 1,5-phosphomutase, EC 5.4.2.7, 2.7.5.6
   Ribose 1-phosphate <=> ribose-5-phosphate  (cytosol)
   Genes: MAHDIM_05740

8. alpha-D-Hexose 1-phosphate 1,6-phosphomutase, EC 5.4.2.2, 2.7.5.1
   alpha-D-Hexose 1-phosphate <=> alpha-D-Hexose 6-phosphate  (cytosol)

9. ATP:D-fructose 6-phosphotransferase, EC 2.7.1.4
   ATP + D-Fructose => H+ + ADP + 6-O-phosphonato-beta-D-fructofuranose  (cytosol)
   Genes: MAHDIM_03950 or MAHDIM_08080

10. alpha-D-Glucose 6-phosphate ketol-isomerase, EC 5.3.1.9
   6-O-phosphonato-alpha-D-glucopyranose <=> 6-O-phosphonato-beta-D-fructofuranose  (cytosol)
   Genes: MAHDIM_12300

11. D-Ribose 1,5-phosphomutase, EC 5.4.2.7, 2.7.5.6
   Ribose 1-phosphate <=> alpha-D-Ribose 5-phosphate  (cytosol)
   Genes: MAHDIM_05740

12. ATP:D-fructose 6-phosphotransferase, EC 2.7.1.4
   ATP + FRUCTOSE => H+ + ADP + 6-O-phosphonato-beta-D-fructofuranose  (cytosol)
   Genes: MAHDIM_03950 or MAHDIM_08080

Genes: MAHDIM_03950, MAHDIM_08080, MAHDIM_12300, MAHDIM_05740

Subsystem: sucrose degradation IV (sucrose phosphorylase)